One subsystem of rBioNetDB (TheMEMOLab/SalmonMicrobialGenomeAtlas_SMGA), a genome-scale metabolic model of an organism or community that the file does not name: 6 reactions.
The model file names no subsystems; reactions are grouped by the subsystem or pathway that their identifiers have in BiGG, VMH, KEGG or MetaCyc, so a group may be only a fragment of its pathway.

reaction | equation | compartment | EC | gene rule | PMID
DHMETAT | l2amna + omthhxnt <=> 2oc + dhmmthn | cytosol | - | - | -
HHMETAT | l2amna + omthtdcnt <=> 2oc + hxhmmthn | cytosol | - | - | -
HMETAT | l2amna + 2omthpnt <=> 2oc + hmeth | cytosol | - | - | -
PHMETAT | l2amna + 9mth2nnt <=> 2oc + phmmthn | cytosol | - | - | -
THMAT | l2amna + 8mthocnt <=> 2oc + tthmthn | cytosol | - | - | -
THMETAT | l2amna + 2o7mthnt <=> 2oc + thmmthn | cytosol | - | - | -

Subsystem: Glucosinolate biosynthesis